One subsystem of AGORA 1.03 Yersinia kristensenii ATCC 33638, a genome-scale metabolic model of Yersinia kristensenii ATCC 33638: 19 reactions and 14 genes.

- L-alanine + H+ + Pimeloyl-CoA ⇌ 8-Amino-7-oxononanoate + CO2 + CoA in the cytosol. 8-amino-7-oxononanoate synthase (EC 2.3.1.47), encoded by g.2094.peg.2335.
- 8-Amino-7-oxononanoate + S-Adenosyl-L-methionine ⇌ S-Adenosyl-4-methylthio-2-oxobutanoate + 7,8-Diaminononanoate in the cytosol. adenosylmethionine-8-amino-7-oxononanoate transaminase (EC 2.6.1.62), encoded by 527012.3.peg.2926.
- ATP + CO2 + 7,8-Diaminononanoate → ADP + Dethiobiotin + 3 H+ + phosphate in the cytosol. dethiobiotin synthase (EC 6.3.3.3), encoded by 527012.3.peg.1663 or 527012.3.peg.2922.
- S-Adenosyl-L-methionine + Dethiobiotin + Sulfur → Biotin + 5-Deoxyadenosine + H+ + L-methionine in the cytosol. Biotin synthase (EC 2.8.1.6), encoded by 527012.3.peg.2925.
- L-alanine + H+ + Pimeloyl-ACP ⇌ 8-Amino-7-oxononanoate + acyl carrier protein + CO2 in the cytosol. 8-amino-7-oxononanoate synthase (pimeloyl-ACP) (EC 2.3.1.47), encoded by 527012.3.peg.2924.
- Biotinyl-5-AMP + Diphosphate → ATP + Biotin + H+ in the cytosol. biotin-[acetyl-CoA-carboxylase] ligase, irreversible, encoded by g.2094.peg.3033.
- d-biotin d-sulfoxide + H+ + NADH → Biotin + H2O + NAD+ in the cytosol. Biotin sulfoxide reductase, encoded by g.2094.peg.3452.
- d-biotin d-sulfoxide + H+ + NADPH → Biotin + H2O + NADP+ in the cytosol. Biotin sulfoxide reductase (EC 1.-.-.-), encoded by g.2094.peg.3452.
- Holocarboxylase (biotin covalent bound to Lys residue of apoC) + ATP + Bicarbonate → ADP + Carboxybiotin-carboxyl-carrier protein + H+ + phosphate in the cytosol. biotin-carboxyl-carrier-protein:carbon-dioxide ligase (ADP-forming), encoded by (g.2094.peg.3033) and (g.2094.peg.3806) and (g.2094.peg.3033) and (g.2094.peg.3674).
- Biocytin + H2O → Biotin + L-lysinium(1+) in the cytosol. Biotinidase (Biotin) (EC 3.5.1.12), encoded by g.2094.peg.2199.
- H+ + Malonyl-[acyl-carrier protein] + Malonyl-CoA methyl ester → 3-ketoglutaryl-ACP methyl ester + CO2 + CoA in the cytosol. Malonyl-CoA condensation catalyzed by FabH, encoded by 527012.3.peg.2923 or 527012.3.peg.4110.
- 3-ketoglutaryl-ACP methyl ester + H+ + NADPH → 3-hydroxyglutaryl-ACP methyl ester + NADP+ in the cytosol. 3-ketoacyl-ACP-reductase (FabG), encoded by 527012.3.peg.2923 or 527012.3.peg.4110.
- 3-hydroxyglutaryl-ACP methyl ester → Enoylglutaryl-ACP methyl ester + H2O in the cytosol. 3-hydroxyacyl-ACP-dehydratase (FabZ), encoded by 527012.3.peg.2923 or 527012.3.peg.4110.
- Enoylglutaryl-ACP methyl ester + H+ + NADPH → Glutaryl-ACP methyl ester + NADP+ in the cytosol. Enoyl-ACP-reductase (FabI), encoded by 527012.3.peg.2923 or 527012.3.peg.4110.
- Glutaryl-ACP methyl ester + H+ + Malonyl-[acyl-carrier protein] → 3-ketopimeloyl-ACP methyl ester + acyl carrier protein + CO2 in the cytosol. Glutaryl-ACP condensation catalyzed by FabB or FabF, encoded by 527012.3.peg.2923 or 527012.3.peg.4110.
- 3-ketopimeloyl-ACP methyl ester + H+ + NADPH → 3-hydroxypimeloyl-ACP methyl ester + NADP+ in the cytosol. 3-ketoacyl-ACP-reductase (FabG), encoded by 527012.3.peg.2923 or 527012.3.peg.4110.
- 3-hydroxypimeloyl-ACP methyl ester → Enoylpimeloyl-ACP methyl ester + H2O in the cytosol. 3-hydroxyacyl-ACP-dehydratase (FabZ), encoded by 527012.3.peg.2923 or 527012.3.peg.4110.
- Enoylpimeloyl-ACP methyl ester + H+ + NADPH → NADP+ + Pimeloyl-ACP methyl ester in the cytosol. Enoyl-ACP-reductase (FabI), encoded by 527012.3.peg.2923 or 527012.3.peg.4110.
- H2O + Pimeloyl-ACP methyl ester → H+ + methanol + Pimeloyl-ACP in the cytosol. Cleavage of ester from pimeloyl-ACP methyl ester (BioH), encoded by 527012.3.peg.4312.

Genes: 527012.3.peg.2923, 527012.3.peg.4110, 527012.3.peg.2926, g.2094.peg.2335, 527012.3.peg.2924, g.2094.peg.3033, g.2094.peg.3452, g.2094.peg.3806, g.2094.peg.3674, g.2094.peg.2199, 527012.3.peg.2925, 527012.3.peg.1663, 527012.3.peg.2922, 527012.3.peg.4312

Subsystem: Biotin metabolism